A KEGG organism pathway
Organism: Listeria monocytogenes FSL R2-561 (Prokaryotes > Bacteria > Bacilli > Listeria)
Genes are placed on KEGG's reference pathway by orthology. The organism may not use every step.

Reactions:
Lactoyl-CoA => (S)-Lactate. Lactoyl-CoA + Acetate <=> (S)-Lactate + Acetyl-CoA (R05508, EC 2.8.3.1). Catalysed by propionate CoA-transferase: LMKG_00139.
Acrylamide => Acrylic acid. Acrylic acid + Ammonia <=> Acrylamide + H2O (R05551, EC 3.5.1.4). Catalysed by amidase: LMKG_02903, LMKG_02448.
3-Vinylcatechol => 2-Hydroxy-6-oxoocta-2,4,7-trienoate. 3-Vinylcatechol + Oxygen <=> 2-Hydroxy-6-oxoocta-2,4,7-trienoate (R05404, EC 1.13.11.2). Catalysed by catechol 2,3-dioxygenase: LMKG_01242.
2-Phenylacetamide => Phenylacetic acid. 2-Phenylacetamide + H2O <=> Phenylacetic acid + Ammonia (R02540, EC 3.5.1.4). Catalysed by amidase: LMKG_02903, LMKG_02448.

This pathway is Styrene degradation - Listeria monocytogenes FSL R2-561.
KEGG pathway lmg00643
Class: Metabolism > Xenobiotics biodegradation and metabolism
